One subsystem of Mergem of iABA974 (mergem v1.1.0) (AzizBenA/iABA974_SoF1_GEM), a genome-scale metabolic model of an organism or community that the file does not name: 8 reactions and 5 genes.
The model file names no subsystems; reactions are grouped by the subsystem or pathway that their identifiers have in BiGG, VMH, KEGG or MetaCyc, so a group may be only a fragment of its pathway.

1. 3 hydroxyisobutyrate dehydrogenase, EC 1.1.1.31
   3-Hydroxy-2-methylpropanoate + NAD+ -> 2-Methyl-3-oxopropanoate + H+ + NADH  (cytosol)
   Genes: AAFOLC_02330

2. Imidazoleglycerol phosphate dehydratase, EC 4.2.1.19
   D-erythro-1-(Imidazol-4-yl)glycerol 3-phosphate -> H2O + 3-(Imidazol-4-yl)-2-oxopropyl phosphate  (cytosol)
   Genes: AAFOLC_03675

3. Histidinol phosphate transaminase, EC 2.6.1.9
   L-Glutamate + 3-(Imidazol-4-yl)-2-oxopropyl phosphate <-> 2-Oxoglutarate + L-Histidinol phosphate  (cytosol)
   Genes: AAFOLC_03665 or AAFOLC_05145

4. L methionine R oxide reductase  trdrd
   L methionine R oxide + Reduced thioredoxin -> H2O + L-Methionine + Oxidized thioredoxin  (cytosol)

5. L methionine S oxide reductase  trdrd, EC 1.8.4.13, 1.8.4.14
   L Methionine S oxide + Reduced thioredoxin -> H2O + L-Methionine + Oxidized thioredoxin  (cytosol)

6. Ornithine carbamoyltransferase, EC 2.1.3.3
   Carbamoyl phosphate + L Ornithine <-> L-Citrulline + H+ + Phosphate  (cytosol)
   Genes: AAFOLC_05210

7. Sulfinoalanine decarboxylase, EC 4.1.1.15, 4.1.1.29
   L-Cysteate + H+ -> CO2 + Taurine  (cytosol)

8. 2 keto 4 methylthiobutyrate transamination
   2-keto-4-methylthiobutyrate + L-Aspartate -> L-Methionine + Oxaloacetate  (cytosol)

Subsystem: Amino acids and related molecules